One subsystem of KBase model GCF_000177535.2, a genome-scale metabolic model of Corynebacterium resistens DSM 45100: 9 reactions and 7 genes.
The model file names no subsystems; reactions are grouped by the subsystem or pathway that their identifiers have in BiGG, VMH, KEGG or MetaCyc, so a group may be only a fragment of its pathway.

- NADP + UDP-MurNAc <=> NADPH + H+ + UDP-N-acetylglucosamine enolpyruvate in the cytosol. UDP-N-acetylmuramate:NADP+ oxidoreductase (EC 1.1.1.158, 1.3.1.98), encoded by CRES_RS10170.
- UDP-N-acetylglucosamine + Phosphoenolpyruvate <=> Phosphate + UDP-N-acetylglucosamine enolpyruvate in the cytosol. Phosphoenolpyruvate:UDP-N-acetyl-D-glucosamine 1-carboxyvinyl-transferase (EC 2.5.1.7), encoded by CRES_RS00500.
- H2O + Chitobiose => 2 N-Acetyl-D-glucosamine in the cytosol. chitobiose N-acetylglucosaminohydrolase (EC 3.2.1.52), encoded by CRES_RS02950.
- Acetyl-CoA + D-Glucosamine1-phosphate => CoA + H+ + N-Acetyl-D-glucosamine1-phosphate in the cytosol. Acetyl-CoA:D-glucosamine-1-phosphate N-acetyltransferase (EC 2.3.1.157), encoded by CRES_RS08415.
- UTP + N-Acetyl-D-glucosamine1-phosphate <=> PPi + UDP-N-acetylglucosamine in the cytosol. UTP:N-acetyl-alpha-D-glucosamine-1-phosphate uridylyltransferase (EC 2.7.7.23), encoded by CRES_RS08415.
- H2O + UDP-N-acetylglucosamine => UDP + N-Acetyl-D-mannosamine in the cytosol. UDP-N-acetyl-D-glucosamine 2-epimerase (EC 3.2.1.183, 5.1.3.14), encoded by CRES_RS02990.
- UDP-N-acetylglucosamine <=> UDP-N-acetyl-D-galactosamine in the cytosol. UDP-N-acetyl-D-glucosamine 4-epimerase (EC 5.1.3.2, 5.1.3.7), encoded by CRES_RS03080.
- UDP-N-acetylglucosamine <=> UDP-N-acetyl-D-mannosamine in the cytosol. UDP-N-acetyl-D-glucosamine 2-epimerase (EC 5.1.3.14), encoded by CRES_RS02990.
- D-Glucosamine1-phosphate <=> D-Glucosamine phosphate in the cytosol. D-Glucosamine 1-phosphate 1,6-phosphomutase (EC 5.4.2.10), encoded by CRES_RS09450.

Genes: CRES_RS02990, CRES_RS03080, CRES_RS10170, CRES_RS00500, CRES_RS02950, CRES_RS08415, CRES_RS09450

Subsystem: Amino sugar and nucleotide sugar metabolism